Cardiolipin Biosynthesis CL(16:1(11Z)/16:1(11Z)/18:0/22:0) (PW012663)

Organism: Saccharomyces cerevisiae S288C
Source: YMDB

Reactions of these enzymes among the pathway's metabolites:
1. PA(16:1(11Z)/16:1(11Z)) + Hydrogen Ion + Cytidine triphosphate => Pyrophosphate + CDP-DG(16:1(11Z)/16:1(11Z)); enzyme: Phosphatidate cytidylyltransferase (CDS1), Phosphatidate cytidylyltransferase, mitochondrial (TAM41)
2. CDP-DG(16:1(11Z)/16:1(11Z)) + Glycerol 3-phosphate => PGP(16:1(11Z)/16:1(11Z)) + Hydrogen Ion + Cytidine monophosphate; enzyme: CDP-diacylglycerol--glycerol-3-phosphate 3-phosphatidyltransferase (PGS1)
3. PGP(16:1(11Z)/16:1(11Z)) + Water => Phosphate + PG(16:1(11Z)/16:1(11Z)); enzyme: Phosphatidylglycerophosphatase GEP4, mitochondrial (GEP4)
4. PG(16:1(11Z)/16:1(11Z)) + CDP-DG(18:0/22:0) => Cytidine monophosphate + Hydrogen Ion + CL(16:1(11Z)/16:1(11Z)/18:0/22:0); enzyme: Cardiolipin synthase (CRD1)
5. CL(16:1(11Z)/16:1(11Z)/18:0/22:0) => 1-MLCL(0:0/16:0/16:0/16:0); enzyme: Cld1p (N1P9W4)
6. 2-MLCL(16:0/16:0/16:0/0:0) => CL(16:1(11Z)/16:1(11Z)/18:0/22:0); enzyme: Taz1p (N1NWI7)

Proteins:
Probable 1-acyl-sn-glycerol-3-phosphate acyltransferase (SLC1, YDL052C, P33333); Glycerol-3-phosphate O-acyltransferase 1 (GPT1, YBL011W, P32784); Glycerol-3-phosphate O-acyltransferase 2 (GPT2, YKR067W, P36148); Lysophospholipid acyltransferase (ALE1, YOR175C, Q08548); CDP-diacylglycerol--glycerol-3-phosphate 3-phosphatidyltransferase (PGS1, YCL004W, P25578); Phosphatidate cytidylyltransferase (CDS1, YBR029C, P38221); Cardiolipin synthase (CRD1, YDL142C, Q07560); Lipase 5 (TGL5, YOR081C, Q12043); Lipase 4 (TGL4, YKR089C, P36165); Phosphatidylglycerophosphatase GEP4, mitochondrial (GEP4, YHR100C, P38812); Taz1p (N1NWI7); Cld1p (N1P9W4); Mitochondrial distribution and morphology protein 35 (MDM35, YKL053C-A, O60200); Mitochondrial distribution and morphology protein 10 (MDM10, YAL010C, P18409); Maintenance of mitochondrial morphology protein 1 (MMM1, YLL006W, P41800); Mitochondrial distribution and morphology protein 34 (MDM34, YGL219C, P53083); Phosphatidate cytidylyltransferase, mitochondrial (TAM41, YGR046W, P53230); Protein UPS1, mitochondrial (UPS1, YLR193C, Q05776); Lysophosphatidic acid:oleoyl-CoA acyltransferase 1 (LOA1, YPR139C, Q06508); Mitochondrial distribution and morphology protein 12 (MDM12, YOL009C, Q92328)

Metabolites:
Coenzyme A; Glycerol 3-phosphate; Pyrophosphate; LPA(16:0/0:0); Cytidine triphosphate; Palmityl-CoA; Dihydroxyacetone phosphate; Cytidine monophosphate; NADPH; NADP; hexadec-2-enoyl-CoA; palmitoyl-CoA; hydron; water; phosphate; PA(16:0/16:1(9Z)); CL(16:1(11Z)/16:1(11Z)/18:0/22:0); 1-MLCL(0:0/16:0/16:0/16:0); 2-MLCL(16:0/16:0/16:0/0:0); CDP-DG(16:1(11Z)/16:1(11Z)); CDP-DG(18:0/22:0); PA(16:1(11Z)/16:1(11Z)); PGP(16:1(11Z)/16:1(11Z)); PG(16:1(11Z)/16:1(11Z)); Glycerone phosphate